Oscillatoria-nigro-viridis (paromita98/RECONSTRUCTION-OF-GENOME-SCALE-METABOLIC-MODEL): fluoroacetate degradation
Organism: an organism or community that the file does not name
3 reactions.

1. Chloroacetic acid halidohydrolase, EC 3.8.1.3
   H2O + Chloroacetic acid ⇌ H+ + Glycolate + Cl-  (cytosol)

2. rxn02050, EC 3.8.1.3
   H+ + Glycolate + F- ⇌ H2O + HFA  (cytosol)

3. Haloacetate halidohydrolase, EC 3.8.1.3
   H2O + Haloacetate ⇌ H+ + Glycolate + Halide  (cytosol)